Central Metabolism in an organism or community that the file does not name
Subsystem of iTgon (maureencarey/paradigm), a genome-scale metabolic model of an organism or community that the file does not name. It holds 4 reactions.
The model file names no subsystems; reactions are grouped by the subsystem or pathway that their identifiers have in BiGG, VMH, KEGG or MetaCyc, so a group may be only a fragment of its pathway.

1. Ribulose-bisphosphate carboxylase, EC 4.1.1.39
   CO2 + H2O + D-Ribulose 1,5-bisphosphate -> 2 3-Phospho-D-glycerate + 2 H+  (cytoplasm)
   Rhea 23126, 23124; KEGG R00024; MetaNetX MNXR103435

2. 2-ketoglutarate ferredoxin oxidoreductase
   2-Oxoglutarate + CoA + Ferredoxin (oxidized form 4:2) -> CO2 + Ferredoxin (reduced form 4:2) + H+ + Succinyl-CoA  (cytoplasm)
   MetaNetX MNXR102195

3. 3-oxoacid CoA-transferase (Succinyl-CoA: 4-hydroxybutanoate)
   Gamma-hydroxybutyrate + Succinyl-CoA -> 4-Hydroxybutanoyl-CoA + Succinate  (cytoplasm)
   MetaNetX MNXR102150

4. Vinylacetyl-CoA Delta-isomerase, EC 5.3.3.3
   Vinylacetyl-CoA -> Crotonoyl-CoA  (cytoplasm)
   Rhea 10574, 10575; KEGG R03031; MetaNetX MNXR105181